AGORA2 Escherichia coli PA11: Transport, periplasmatic (part 6 of 6)
Organism: Escherichia coli PA11
1128 reactions.

- SCH 57871 Glucuronide [extracellular space] <=> SCH 57871 Glucuronide [periplasm]. SCH 57871 Glucuronide diffusion extracellular to periplasm, no gene assigned.
- proton [periplasm] + SCH 57871 Glucuronide [periplasm] => proton [cytosol] + SCH 57871 Glucuronide [cytosol]. Glucuronate transport in via proton symport SCH 57871 Glucuronide, periplasmatic, no gene assigned.
- SCH 57871 [cytosol] => SCH 57871 [periplasm]. beta-glucuronidase reaction product export SCH 57871, periplasmatic, no gene assigned.
- SCH 57871 [extracellular space] <=> SCH 57871 [periplasm]. SCH 57871 diffusion extracellular to periplasm, no gene assigned.
- selenite [extracellular space] <=> selenite [periplasm]. selenite diffusion extracellular to periplasm, no gene assigned.
- selenate [extracellular space] <=> selenate [periplasm]. selenate diffusion extracellular to periplasm, no gene assigned.
- D-serine [extracellular space] <=> D-serine [periplasm]. D-serine diffusion extracellular to periplasm, no gene assigned.
- proton [periplasm] + D-serine [periplasm] <=> proton [cytosol] + D-serine [cytosol]. d_Serine transport via proton symport, periplasmatic, no gene assigned.
- L-serine [extracellular space] <=> L-serine [periplasm]. L-serine diffusion extracellular to periplasm, no gene assigned.
- proton [periplasm] + L-serine [periplasm] => proton [cytosol] + L-serine [cytosol]. Major Facilitator (Mfs) Tcdb:2.A.18.8.1, periplasmatic, no gene assigned.
- L-serine [periplasm] <=> L-serine [cytosol]. Major Facilitator (Mfs) Tcdb:2.A.1.44.1, periplasmatic, no gene assigned.
- Nw 1689 Acyl Glucuronide [extracellular space] <=> Nw 1689 Acyl Glucuronide [periplasm]. Nw 1689 Acyl Glucuronide diffusion extracellular to periplasm, no gene assigned.
- proton [periplasm] + Nw 1689 Acyl Glucuronide [periplasm] => proton [cytosol] + Nw 1689 Acyl Glucuronide [cytosol]. Glucuronate transport in via proton symport Nw 1689 Acyl Glucuronide, periplasmatic, no gene assigned.
- Nw 1689 (N-Dealkylated Safinamide) [cytosol] => Nw 1689 (N-Dealkylated Safinamide) [periplasm]. beta-glucuronidase reaction product export Nw 1689 (N-Dealkylated Safinamide), periplasmatic, no gene assigned.
- Nw 1689 (N-Dealkylated Safinamide) [extracellular space] <=> Nw 1689 (N-Dealkylated Safinamide) [periplasm]. Nw 1689 (N-Dealkylated Safinamide) diffusion extracellular to periplasm, no gene assigned.
- Sulfathiazole Glucuronide [extracellular space] <=> Sulfathiazole Glucuronide [periplasm]. Sulfathiazole Glucuronide diffusion extracellular to periplasm, no gene assigned.
- proton [periplasm] + Sulfathiazole Glucuronide [periplasm] => proton [cytosol] + Sulfathiazole Glucuronide [cytosol]. Glucuronate transport in via proton symport Sulfathiazole Glucuronide, periplasmatic, no gene assigned.
- Sulfathiazole [cytosol] => Sulfathiazole [periplasm]. beta-glucuronidase reaction product export Sulfathiazole, periplasmatic, no gene assigned.
- Sulfathiazole [extracellular space] <=> Sulfathiazole [periplasm]. Sulfathiazole diffusion extracellular to periplasm, no gene assigned.
- Siroheme [extracellular space] <=> Siroheme [periplasm]. Siroheme diffusion extracellular to periplasm, no gene assigned.
- ATP [cytosol] + Water [cytosol] + Siroheme [periplasm] => ADP [cytosol] + proton [cytosol] + hydrogenphosphate [cytosol] + Siroheme [cytosol]. Siroheme transport via ABC system, periplasmatic, no gene assigned.
- simvastatin-acyl-glucuronide [extracellular space] <=> simvastatin-acyl-glucuronide [periplasm]. simvastatin-acyl-glucuronide diffusion extracellular to periplasm, no gene assigned.
- proton [periplasm] + simvastatin-acyl-glucuronide [periplasm] => proton [cytosol] + simvastatin-acyl-glucuronide [cytosol]. Glucuronate transport in via proton symport simvastatin-acyl-glucuronide, periplasmatic, no gene assigned.
- 2-Sulfamoylacetylphenol Glucuronide [extracellular space] <=> 2-Sulfamoylacetylphenol Glucuronide [periplasm]. 2-Sulfamoylacetylphenol Glucuronide diffusion extracellular to periplasm, no gene assigned.
- proton [periplasm] + 2-Sulfamoylacetylphenol Glucuronide [periplasm] => proton [cytosol] + 2-Sulfamoylacetylphenol Glucuronide [cytosol]. Glucuronate transport in via proton symport 2-Sulfamoylacetylphenol Glucuronide, periplasmatic, no gene assigned.
- 2-Sulfamoylacetylphenol [cytosol] => 2-Sulfamoylacetylphenol [periplasm]. beta-glucuronidase reaction product export 2-Sulfamoylacetylphenol, periplasmatic, no gene assigned.
- 2-Sulfamoylacetylphenol [extracellular space] <=> 2-Sulfamoylacetylphenol [periplasm]. 2-Sulfamoylacetylphenol diffusion extracellular to periplasm, no gene assigned.
- simvastatin dihydroxy acid form [cytosol] => simvastatin dihydroxy acid form [periplasm]. beta-glucuronidase reaction product export simvastatin dihydroxy acid form, periplasmatic, no gene assigned.
- simvastatin dihydroxy acid form [extracellular space] <=> simvastatin dihydroxy acid form [periplasm]. simvastatin dihydroxy acid form diffusion extracellular to periplasm, no gene assigned.
- SN38 glucuronide [extracellular space] <=> SN38 glucuronide [periplasm]. SN38 glucuronide diffusion extracellular to periplasm, no gene assigned.
- proton [periplasm] + SN38 glucuronide [periplasm] => proton [cytosol] + SN38 glucuronide [cytosol]. Glucuronate transport in via proton symport SN38 glucuronide, periplasmatic, no gene assigned.
- SN-38 [cytosol] => SN-38 [periplasm]. beta-glucuronidase reaction product export SN-38 (active metabolite of irinotecan), periplasmatic, no gene assigned.
- SN-38 [extracellular space] <=> SN-38 [periplasm]. SN-38 diffusion extracellular to periplasm, no gene assigned.
- sulfate [extracellular space] <=> sulfate [periplasm]. sulfate diffusion extracellular to periplasm, no gene assigned.
- proton [periplasm] + sulfate [periplasm] <=> proton [cytosol] + sulfate [cytosol]. sulfate transport in via proton symport, periplasmatic, no gene assigned.
- ATP [cytosol] + Water [cytosol] + sulfate [periplasm] => ADP [cytosol] + proton [cytosol] + hydrogenphosphate [cytosol] + sulfate [cytosol]. sulfate transport via ABC system, periplasmatic (EC 3.6.3.25), no gene assigned.
- Spermidine [extracellular space] <=> Spermidine [periplasm]. Spermidine diffusion extracellular to periplasm, no gene assigned.
- ATP [cytosol] + Water [cytosol] + Spermidine [periplasm] => ADP [cytosol] + proton [cytosol] + hydrogenphosphate [cytosol] + Spermidine [cytosol]. spermidine transport via ABC system, periplasmatic (EC 3.6.3.31), no gene assigned.
- Sulfinpyrazone Glucuronide [extracellular space] <=> Sulfinpyrazone Glucuronide [periplasm]. Sulfinpyrazone Glucuronide diffusion extracellular to periplasm, no gene assigned.
- proton [periplasm] + Sulfinpyrazone Glucuronide [periplasm] => proton [cytosol] + Sulfinpyrazone Glucuronide [cytosol]. Glucuronate transport in via proton symport Sulfinpyrazone Glucuronide, periplasmatic, no gene assigned.
- Sulfinpyrazone Sulfone Glucuronide [extracellular space] <=> Sulfinpyrazone Sulfone Glucuronide [periplasm]. Sulfinpyrazone Sulfone Glucuronide diffusion extracellular to periplasm, no gene assigned.
- proton [periplasm] + Sulfinpyrazone Sulfone Glucuronide [periplasm] => proton [cytosol] + Sulfinpyrazone Sulfone Glucuronide [cytosol]. Glucuronate transport in via proton symport Sulfinpyrazone Sulfone Glucuronide, periplasmatic, no gene assigned.
- Sulfinpyrazone Sulfone [cytosol] => Sulfinpyrazone Sulfone [periplasm]. beta-glucuronidase reaction product export Sulfinpyrazone Sulfone, periplasmatic, no gene assigned.
- Sulfinpyrazone Sulfone [extracellular space] <=> Sulfinpyrazone Sulfone [periplasm]. Sulfinpyrazone Sulfone diffusion extracellular to periplasm, no gene assigned.
- Sulfinpyrazone [cytosol] => Sulfinpyrazone [periplasm]. beta-glucuronidase reaction product export Sulfinpyrazone, periplasmatic, no gene assigned.
- Sulfinpyrazone [extracellular space] <=> Sulfinpyrazone [periplasm]. Sulfinpyrazone diffusion extracellular to periplasm, no gene assigned.
- Sitagliptin M3 (Ether Glucuronide Conjugate Of A Hydroxylated Derivative) [extracellular space] <=> Sitagliptin M3 (Ether Glucuronide Conjugate Of A Hydroxylated Derivative) [periplasm]. Sitagliptin M3 (Ether Glucuronide Conjugate Of A Hydroxylated Derivative) diffusion extracellular to periplasm, no gene assigned.
- proton [periplasm] + Sitagliptin M3 (Ether Glucuronide Conjugate Of A Hydroxylated Derivative) [periplasm] => proton [cytosol] + Sitagliptin M3 (Ether Glucuronide Conjugate Of A Hydroxylated Derivative) [cytosol]. Glucuronate transport in via proton symport Sitagliptin M3 (Ether Glucuronide Conjugate Of A Hydroxylated Derivative), periplasm... <Preview truncated at 128 characters>, no gene assigned.
- Sitagliptin M4 (N-Carbomyl Glucuronide Conjugate) [extracellular space] <=> Sitagliptin M4 (N-Carbomyl Glucuronide Conjugate) [periplasm]. Sitagliptin M4 (N-Carbomyl Glucuronide Conjugate) diffusion extracellular to periplasm, no gene assigned.
- proton [periplasm] + Sitagliptin M4 (N-Carbomyl Glucuronide Conjugate) [periplasm] => proton [cytosol] + Sitagliptin M4 (N-Carbomyl Glucuronide Conjugate) [cytosol]. Glucuronate transport in via proton symport Sitagliptin M4 (N-Carbomyl Glucuronide Conjugate), periplasmatic, no gene assigned.
- Sitagliptin [cytosol] => Sitagliptin [periplasm]. beta-glucuronidase reaction product export Sitagliptin, periplasmatic, no gene assigned.
- Sitagliptin [extracellular space] <=> Sitagliptin [periplasm]. Sitagliptin diffusion extracellular to periplasm, no gene assigned.
- Sucrose [extracellular space] <=> Sucrose [periplasm]. Sucrose diffusion extracellular to periplasm, no gene assigned.
- Phosphoenolpyruvate [cytosol] + Sucrose [periplasm] => Pyruvate [cytosol] + Sucrose 6-phosphate [cytosol]. sucrose transport via PEP:Pyr PTS, periplasmatic, no gene assigned.
- sulfoacetate [extracellular space] <=> sulfoacetate [periplasm]. sulfoacetate diffusion extracellular to periplasm, no gene assigned.
- ATP [cytosol] + Water [cytosol] + sulfoacetate [periplasm] => ADP [cytosol] + proton [cytosol] + hydrogenphosphate [cytosol] + sulfoacetate [cytosol]. sulfoacetate transport via ABC system, periplasmatic, no gene assigned.
- S-4-Hydroxywarfarin Glucuronate [extracellular space] <=> S-4-Hydroxywarfarin Glucuronate [periplasm]. S-4-Hydroxywarfarin Glucuronate diffusion extracellular to periplasm, no gene assigned.
- S-4-Hydroxywarfarin Glucuronate [periplasm] + proton [periplasm] => S-4-Hydroxywarfarin Glucuronate [cytosol] + proton [cytosol]. Glucuronate transport in via proton symport S-4-Hydroxywarfarin Glucuronate, periplasmatic, no gene assigned.
- S-4-Hydroxywarfarin [cytosol] => S-4-Hydroxywarfarin [periplasm]. beta-glucuronidase reaction product export S-4-Hydroxywarfarin, periplasmatic, no gene assigned.
- S-4-Hydroxywarfarin [extracellular space] <=> S-4-Hydroxywarfarin [periplasm]. S-4-Hydroxywarfarin diffusion extracellular to periplasm, no gene assigned.
- S-6-Hydroxywarfarin Glucuronate [extracellular space] <=> S-6-Hydroxywarfarin Glucuronate [periplasm]. S-6-Hydroxywarfarin Glucuronate diffusion extracellular to periplasm, no gene assigned.
- S-6-Hydroxywarfarin Glucuronate [periplasm] + proton [periplasm] => S-6-Hydroxywarfarin Glucuronate [cytosol] + proton [cytosol]. Glucuronate transport in via proton symport S-6-Hydroxywarfarin Glucuronate, periplasmatic, no gene assigned.
- S-6-Hydroxywarfarin [cytosol] => S-6-Hydroxywarfarin [periplasm]. beta-glucuronidase reaction product export S-6-Hydroxywarfarin, periplasmatic, no gene assigned.
- S-6-Hydroxywarfarin [extracellular space] <=> S-6-Hydroxywarfarin [periplasm]. S-6-Hydroxywarfarin diffusion extracellular to periplasm, no gene assigned.
- D-Tagaturonate [extracellular space] <=> D-Tagaturonate [periplasm]. D-Tagaturonate diffusion extracellular to periplasm, no gene assigned.
- ATP [cytosol] + Water [cytosol] + D-Tagaturonate [periplasm] => ADP [cytosol] + proton [cytosol] + hydrogenphosphate [cytosol] + D-Tagaturonate [cytosol]. D-Tagaturonate transport via ABC system, periplasmatic, no gene assigned.
- N-(2-Methyl-3-Chlorophenyl)-Anthranilic Acid [extracellular space] <=> N-(2-Methyl-3-Chlorophenyl)-Anthranilic Acid [periplasm]. N-(2-Methyl-3-Chlorophenyl)-Anthranilic Acid diffusion extracellular to periplasm, no gene assigned.
- proton [periplasm] + N-(2-Methyl-3-Chlorophenyl)-Anthranilic Acid [periplasm] => proton [cytosol] + N-(2-Methyl-3-Chlorophenyl)-Anthranilic Acid [cytosol]. Glucuronate transport in via proton symport N-(2-Methyl-3-Chlorophenyl)-Anthranilic Acid, periplasmatic, no gene assigned.
- Taurine [extracellular space] <=> Taurine [periplasm]. Taurine diffusion extracellular to periplasm, no gene assigned.
- ATP [cytosol] + Water [cytosol] + Taurine [periplasm] => ADP [cytosol] + proton [cytosol] + hydrogenphosphate [cytosol] + Taurine [cytosol]. taurine transport via ABC system, periplasmatic (EC 3.6.3.36), no gene assigned.
- Troglitazone Glucuronide [extracellular space] <=> Troglitazone Glucuronide [periplasm]. Troglitazone Glucuronide diffusion extracellular to periplasm, no gene assigned.
- proton [periplasm] + Troglitazone Glucuronide [periplasm] => proton [cytosol] + Troglitazone Glucuronide [cytosol]. Glucuronate transport in via proton symport Troglitazone Glucuronide, periplasmatic, no gene assigned.
- Troglitazone [cytosol] => Troglitazone [periplasm]. beta-glucuronidase reaction product export Troglitazone, periplasmatic, no gene assigned.
- Troglitazone [extracellular space] <=> Troglitazone [periplasm]. Troglitazone diffusion extracellular to periplasm, no gene assigned.
- 5,6,7,8-Tetrahydrofolate [cytosol] => 5,6,7,8-Tetrahydrofolate [periplasm]. Tetrahydrofolate secretion, periplasmatic, no gene assigned.
- 5,6,7,8-Tetrahydrofolate [extracellular space] <=> 5,6,7,8-Tetrahydrofolate [periplasm]. 5,6,7,8-Tetrahydrofolate diffusion extracellular to periplasm, no gene assigned.
- Thiamin [extracellular space] <=> Thiamin [periplasm]. Thiamin diffusion extracellular to periplasm, no gene assigned.
- ATP [cytosol] + Water [cytosol] + Thiamin [periplasm] => ADP [cytosol] + proton [cytosol] + hydrogenphosphate [cytosol] + Thiamin [cytosol]. thiamine transport via ABC system, periplasmatic, no gene assigned.
- Thiamin [cytosol] => Thiamin [periplasm]. Thiamine export via diffusion, periplasmatic, no gene assigned.
- L-threonine [extracellular space] <=> L-threonine [periplasm]. L-threonine diffusion extracellular to periplasm, no gene assigned.
- proton [periplasm] + L-threonine [periplasm] <=> proton [cytosol] + L-threonine [cytosol]. L-threonine reversible transport via proton symport, periplasmatic, no gene assigned.
- thiomethyl-sulphoxide-conjugate-acetaminophen [cytosol] => thiomethyl-sulphoxide-conjugate-acetaminophen [periplasm]. beta-glucuronidase reaction product export thiomethyl-sulphoxide-conjugate-acetaminophen, periplasmatic, no gene assigned.
- thiomethyl-sulphoxide-conjugate-acetaminophen [extracellular space] <=> thiomethyl-sulphoxide-conjugate-acetaminophen [periplasm]. thiomethyl-sulphoxide-conjugate-acetaminophen diffusion extracellular to periplasm, no gene assigned.
- Thymidine [extracellular space] <=> Thymidine [periplasm]. Thymidine diffusion extracellular to periplasm, no gene assigned.
- proton [periplasm] + Thymidine [periplasm] <=> proton [cytosol] + Thymidine [cytosol]. Thymidine Transport in via Proton Symport Reversible, periplasmatic, no gene assigned.
- Sodium [periplasm] + Thymidine [periplasm] => Sodium [cytosol] + Thymidine [cytosol]. Thymidine Transport in via Sodium Symport, periplasmatic, no gene assigned.
- Tolfenamic Acid 1A [cytosol] => Tolfenamic Acid 1A [periplasm]. beta-glucuronidase reaction product export Tolfenamic Acid 1A, periplasmatic, no gene assigned.
- Tolfenamic Acid 1A [extracellular space] <=> Tolfenamic Acid 1A [periplasm]. Tolfenamic Acid 1A diffusion extracellular to periplasm, no gene assigned.
- Tolfenamic Acid 1B [cytosol] => Tolfenamic Acid 1B [periplasm]. beta-glucuronidase reaction product export Tolfenamic Acid 1B, periplasmatic, no gene assigned.
- Tolfenamic Acid 1B [extracellular space] <=> Tolfenamic Acid 1B [periplasm]. Tolfenamic Acid 1B diffusion extracellular to periplasm, no gene assigned.
- Tolfenamic Acid 1X [cytosol] => Tolfenamic Acid 1X [periplasm]. beta-glucuronidase reaction product export Tolfenamic Acid 1X, periplasmatic, no gene assigned.
- Tolfenamic Acid 1X [extracellular space] <=> Tolfenamic Acid 1X [periplasm]. Tolfenamic Acid 1X diffusion extracellular to periplasm, no gene assigned.
- Tolfenamic Acid 2A [cytosol] => Tolfenamic Acid 2A [periplasm]. beta-glucuronidase reaction product export Tolfenamic Acid 2A, periplasmatic, no gene assigned.
- Tolfenamic Acid 2A [extracellular space] <=> Tolfenamic Acid 2A [periplasm]. Tolfenamic Acid 2A diffusion extracellular to periplasm, no gene assigned.
- Tolfenamic Acid 2 [cytosol] => Tolfenamic Acid 2 [periplasm]. beta-glucuronidase reaction product export Tolfenamic Acid 2, periplasmatic, no gene assigned.
- Tolfenamic Acid 2 [extracellular space] <=> Tolfenamic Acid 2 [periplasm]. Tolfenamic Acid 2 diffusion extracellular to periplasm, no gene assigned.
- Tolfenamic Acid 3 [cytosol] => Tolfenamic Acid 3 [periplasm]. beta-glucuronidase reaction product export Tolfenamic Acid 3, periplasmatic, no gene assigned.
- Tolfenamic Acid 3 [extracellular space] <=> Tolfenamic Acid 3 [periplasm]. Tolfenamic Acid 3 diffusion extracellular to periplasm, no gene assigned.
- Tolfenamic Acid 4 [cytosol] => Tolfenamic Acid 4 [periplasm]. beta-glucuronidase reaction product export Tolfenamic Acid 4, periplasmatic, no gene assigned.
- Tolfenamic Acid 4 [extracellular space] <=> Tolfenamic Acid 4 [periplasm]. Tolfenamic Acid 4 diffusion extracellular to periplasm, no gene assigned.
- N-(2-Hydroxymethyl-3-Chlorophenyl)-Anthranilic Acid [extracellular space] <=> N-(2-Hydroxymethyl-3-Chlorophenyl)-Anthranilic Acid [periplasm]. N-(2-Hydroxymethyl-3-Chlorophenyl)-Anthranilic Acid  diffusion extracellular to periplasm, no gene assigned.
- proton [periplasm] + N-(2-Hydroxymethyl-3-Chlorophenyl)-Anthranilic Acid [periplasm] => proton [cytosol] + N-(2-Hydroxymethyl-3-Chlorophenyl)-Anthranilic Acid [cytosol]. Glucuronate transport in via proton symport N-(2-Hydroxymethyl-3-Chlorophenyl)-Anthranilic Acid, periplasmatic, no gene assigned.
- N-(2-Hydroxymethyl-3-Chloro-4-Hydroxyphenyl)-Anthranilic Acid [extracellular space] <=> N-(2-Hydroxymethyl-3-Chloro-4-Hydroxyphenyl)-Anthranilic Acid [periplasm]. N-(2-Hydroxymethyl-3-Chloro-4-Hydroxyphenyl)-Anthranilic Acid  diffusion extracellular to periplasm, no gene assigned.
- proton [periplasm] + N-(2-Hydroxymethyl-3-Chloro-4-Hydroxyphenyl)-Anthranilic Acid [periplasm] => proton [cytosol] + N-(2-Hydroxymethyl-3-Chloro-4-Hydroxyphenyl)-Anthranilic Acid [cytosol]. Glucuronate transport in via proton symport N-(2-Hydroxymethyl-3-Chloro-4-Hydroxyphenyl)-Anthranilic Acid, periplasmatic, no gene assigned.
- N-(2-Formyl-3-Chlorophenyl) Anthranilic Acid [extracellular space] <=> N-(2-Formyl-3-Chlorophenyl) Anthranilic Acid [periplasm]. N-(2-Formyl-3-Chlorophenyl) Anthranilic Acid  diffusion extracellular to periplasm, no gene assigned.
- proton [periplasm] + N-(2-Formyl-3-Chlorophenyl) Anthranilic Acid [periplasm] => proton [cytosol] + N-(2-Formyl-3-Chlorophenyl) Anthranilic Acid [cytosol]. Glucuronate transport in via proton symport N-(2-Formyl-3-Chlorophenyl) Anthranilic Acid, periplasmatic, no gene assigned.
- Tolfenamic Acid M4A [extracellular space] <=> Tolfenamic Acid M4A [periplasm]. Tolfenamic Acid M4A diffusion extracellular to periplasm, no gene assigned.
- proton [periplasm] + Tolfenamic Acid M4A [periplasm] => proton [cytosol] + Tolfenamic Acid M4A [cytosol]. Glucuronate transport in via proton symport Tolfenamic Acid M4A, periplasmatic, no gene assigned.
- N-(2-Methyl-3- Chloro-4-Hydroxyphenyl)-Anthranilic Acid [extracellular space] <=> N-(2-Methyl-3- Chloro-4-Hydroxyphenyl)-Anthranilic Acid [periplasm]. N-(2-Methyl-3- Chloro-4-Hydroxyphenyl)-Anthranilic Acid  diffusion extracellular to periplasm, no gene assigned.
- proton [periplasm] + N-(2-Methyl-3- Chloro-4-Hydroxyphenyl)-Anthranilic Acid [periplasm] => proton [cytosol] + N-(2-Methyl-3- Chloro-4-Hydroxyphenyl)-Anthranilic Acid [cytosol]. Glucuronate transport in via proton symport N-(2-Methyl-3- Chloro-4-Hydroxyphenyl)-Anthranilic Acid, periplasmatic, no gene assigned.
- Tolfenamic Acid M5A [extracellular space] <=> Tolfenamic Acid M5A [periplasm]. Tolfenamic Acid M5A diffusion extracellular to periplasm, no gene assigned.
- proton [periplasm] + Tolfenamic Acid M5A [periplasm] => proton [cytosol] + Tolfenamic Acid M5A [cytosol]. Glucuronate transport in via proton symport Tolfenamic Acid M5A, periplasmatic, no gene assigned.
- Tolfenamic Acid M5B [extracellular space] <=> Tolfenamic Acid M5B [periplasm]. Tolfenamic Acid M5B diffusion extracellular to periplasm, no gene assigned.
- proton [periplasm] + Tolfenamic Acid M5B [periplasm] => proton [cytosol] + Tolfenamic Acid M5B [cytosol]. Glucuronate transport in via proton symport Tolfenamic Acid M5B, periplasmatic, no gene assigned.
- N-(2-Methyl-3-Chloro-5-Hydroxyphenyl)-Anthranilic Acid [extracellular space] <=> N-(2-Methyl-3-Chloro-5-Hydroxyphenyl)-Anthranilic Acid [periplasm]. N-(2-Methyl-3-Chloro-5-Hydroxyphenyl)-Anthranilic Acid  diffusion extracellular to periplasm, no gene assigned.
- proton [periplasm] + N-(2-Methyl-3-Chloro-5-Hydroxyphenyl)-Anthranilic Acid [periplasm] => proton [cytosol] + N-(2-Methyl-3-Chloro-5-Hydroxyphenyl)-Anthranilic Acid [cytosol]. Glucuronate transport in via proton symport N-(2-Methyl-3-Chloro-5-Hydroxyphenyl)-Anthranilic Acid, periplasmatic, no gene assigned.
- N-(2-Methyl-3-Chloro-5-Hydroxyphenyl)-Anthranilic Acid [cytosol] => N-(2-Methyl-3-Chloro-5-Hydroxyphenyl)-Anthranilic Acid [periplasm]. beta-glucuronidase reaction product export N-(2-Methyl-3-Chloro-5-Hydroxyphenyl)-Anthranilic Acid, periplasmatic, no gene assigned.
- N-(2-Carboxy-3-Chlorophenyl)-Anthranilic Acid [extracellular space] <=> N-(2-Carboxy-3-Chlorophenyl)-Anthranilic Acid [periplasm]. N-(2-Carboxy-3-Chlorophenyl)-Anthranilic Acid  diffusion extracellular to periplasm, no gene assigned.
- proton [periplasm] + N-(2-Carboxy-3-Chlorophenyl)-Anthranilic Acid [periplasm] => proton [cytosol] + N-(2-Carboxy-3-Chlorophenyl)-Anthranilic Acid [cytosol]. Glucuronate transport in via proton symport N-(2-Carboxy-3-Chlorophenyl)-Anthranilic Acid, periplasmatic, no gene assigned.
- N-(2-Methyl-3-Chloro-4-Metoxyphenyl)-Anthranilic Acid [extracellular space] <=> N-(2-Methyl-3-Chloro-4-Metoxyphenyl)-Anthranilic Acid [periplasm]. N-(2-Methyl-3-Chloro-4-Metoxyphenyl)-Anthranilic Acid  diffusion extracellular to periplasm, no gene assigned.
- proton [periplasm] + N-(2-Methyl-3-Chloro-4-Metoxyphenyl)-Anthranilic Acid [periplasm] => proton [cytosol] + N-(2-Methyl-3-Chloro-4-Metoxyphenyl)-Anthranilic Acid [cytosol]. Glucuronate transport in via proton symport N-(2-Methyl-3-Chloro-4-Metoxyphenyl)-Anthranilic Acid, periplasmatic, no gene assigned.
- Tolfenamic Acid [cytosol] => Tolfenamic Acid [periplasm]. beta-glucuronidase reaction product export Tolfenamic Acid, periplasmatic, no gene assigned.
- Tolfenamic Acid [extracellular space] <=> Tolfenamic Acid [periplasm]. Tolfenamic Acid diffusion extracellular to periplasm, no gene assigned.
- Telmisartan Glucuronide [extracellular space] <=> Telmisartan Glucuronide [periplasm]. Telmisartan Glucuronide diffusion extracellular to periplasm, no gene assigned.
- proton [periplasm] + Telmisartan Glucuronide [periplasm] => proton [cytosol] + Telmisartan Glucuronide [cytosol]. Glucuronate transport in via proton symport Telmisartan Glucuronide, periplasmatic, no gene assigned.
- Telmisartan [cytosol] => Telmisartan [periplasm]. beta-glucuronidase reaction product export Telmisartan, periplasmatic, no gene assigned.
- Telmisartan [extracellular space] <=> Telmisartan [periplasm]. Telmisartan diffusion extracellular to periplasm, no gene assigned.
- thiomethyl-conjugate-acetaminophen [cytosol] => thiomethyl-conjugate-acetaminophen [periplasm]. beta-glucuronidase reaction product export thiomethyl-conjugate-acetaminophen, periplasmatic, no gene assigned.
- thiomethyl-conjugate-acetaminophen [extracellular space] <=> thiomethyl-conjugate-acetaminophen [periplasm]. thiomethyl-conjugate-acetaminophen diffusion extracellular to periplasm, no gene assigned.
- Trimethylamine N-oxide [extracellular space] <=> Trimethylamine N-oxide [periplasm]. Trimethylamine N-oxide diffusion extracellular to periplasm, no gene assigned.
- trimethylamine [extracellular space] <=> trimethylamine [periplasm]. trimethylamine diffusion extracellular to periplasm, no gene assigned.
- Tolcapone N-Acetyl Amino Glucuronide [extracellular space] <=> Tolcapone N-Acetyl Amino Glucuronide [periplasm]. Tolcapone N-Acetyl Amino Glucuronide diffusion extracellular to periplasm, no gene assigned.
- proton [periplasm] + Tolcapone N-Acetyl Amino Glucuronide [periplasm] => proton [cytosol] + Tolcapone N-Acetyl Amino Glucuronide [cytosol]. Glucuronate transport in via proton symport Tolcapone N-Acetyl Amino Glucuronide, periplasmatic, no gene assigned.
- Tolcapone N-Acetyl Amino Metabolite [cytosol] => Tolcapone N-Acetyl Amino Metabolite [periplasm]. beta-glucuronidase reaction product export Tolcapone N-Acetyl Amino Metabolite, periplasmatic, no gene assigned.
- Tolcapone N-Acetyl Amino Metabolite [extracellular space] <=> Tolcapone N-Acetyl Amino Metabolite [periplasm]. Tolcapone N-Acetyl Amino Metabolite diffusion extracellular to periplasm, no gene assigned.
- Tolcapone Amine Glucuronide [extracellular space] <=> Tolcapone Amine Glucuronide [periplasm]. Tolcapone Amine Glucuronide diffusion extracellular to periplasm, no gene assigned.
- proton [periplasm] + Tolcapone Amine Glucuronide [periplasm] => proton [cytosol] + Tolcapone Amine Glucuronide [cytosol]. Glucuronate transport in via proton symport Tolcapone Amine Glucuronide, periplasmatic, no gene assigned.
- Tolcapone Amine Derivative [cytosol] => Tolcapone Amine Derivative [periplasm]. beta-glucuronidase reaction product export Tolcapone Amine Derivative, periplasmatic, no gene assigned.
- Tolcapone Amine Derivative [extracellular space] <=> Tolcapone Amine Derivative [periplasm]. Tolcapone Amine Derivative diffusion extracellular to periplasm, no gene assigned.
- Tolcapone 3-Beta-D-Glucuronide [extracellular space] <=> Tolcapone 3-Beta-D-Glucuronide [periplasm]. Tolcapone 3-Beta-D-Glucuronide diffusion extracellular to periplasm, no gene assigned.
- proton [periplasm] + Tolcapone 3-Beta-D-Glucuronide [periplasm] => proton [cytosol] + Tolcapone 3-Beta-D-Glucuronide [cytosol]. Glucuronate transport in via proton symport Tolcapone 3-Beta-D-Glucuronide, periplasmatic, no gene assigned.
- Tolcapone [cytosol] => Tolcapone [periplasm]. beta-glucuronidase reaction product export Tolcapone?Ñ?è, periplasmatic, no gene assigned.
- Tolcapone [extracellular space] <=> Tolcapone [periplasm]. Tolcapone?Ñ?è diffusion extracellular to periplasm, no gene assigned.
- Tempol Hydroxylamine [cytosol] => Tempol Hydroxylamine [periplasm]. beta-glucuronidase reaction product export Tempol Hydroxylamine, periplasmatic, no gene assigned.
- Tempol Hydroxylamine [extracellular space] <=> Tempol Hydroxylamine [periplasm]. Tempol Hydroxylamine diffusion extracellular to periplasm, no gene assigned.
- Tempol 1-O-Glucuronide And 4-O-Glucoside [extracellular space] <=> Tempol 1-O-Glucuronide And 4-O-Glucoside [periplasm]. Tempol 1-O-Glucuronide And 4-O-Glucoside diffusion extracellular to periplasm, no gene assigned.
- proton [periplasm] + Tempol 1-O-Glucuronide And 4-O-Glucoside [periplasm] => proton [cytosol] + Tempol 1-O-Glucuronide And 4-O-Glucoside [cytosol]. Glucuronate transport in via proton symport Tempol 1-O-Glucuronide And 4-O-Glucoside, periplasmatic, no gene assigned.
- Tempol 4-O-Glucuronide [extracellular space] <=> Tempol 4-O-Glucuronide [periplasm]. Tempol 4-O-Glucuronide diffusion extracellular to periplasm, no gene assigned.
- proton [periplasm] + Tempol 4-O-Glucuronide [periplasm] => proton [cytosol] + Tempol 4-O-Glucuronide [cytosol]. Glucuronate transport in via proton symport Tempol 4-O-Glucuronide, periplasmatic, no gene assigned.
- Tempol 4-O-Glucoside [cytosol] => Tempol 4-O-Glucoside [periplasm]. beta-glucuronidase reaction product export Tempol 4-O-Glucoside, periplasmatic, no gene assigned.
- Tempol 4-O-Glucoside [extracellular space] <=> Tempol 4-O-Glucoside [periplasm]. Tempol 4-O-Glucoside diffusion extracellular to periplasm, no gene assigned.
- Trehalose [extracellular space] <=> Trehalose [periplasm]. Trehalose diffusion extracellular to periplasm, no gene assigned.
- Phosphoenolpyruvate [cytosol] + Trehalose [periplasm] => Pyruvate [cytosol] + alpha,alpha-Trehalose 6-phosphate [cytosol]. trehalose transport via PEP:Pyr PTS, periplasmatic (EC 2.7.1.69), no gene assigned.
- L-tryptophan [extracellular space] <=> L-tryptophan [periplasm]. L-tryptophan diffusion extracellular to periplasm, no gene assigned.
- proton [periplasm] + L-tryptophan [periplasm] <=> proton [cytosol] + L-tryptophan [cytosol]. L-tryptophan reversible transport via proton symport, periplasmatic, no gene assigned.
- thiomethyl-sulphoxide-acetaminophen-glucuronide [extracellular space] <=> thiomethyl-sulphoxide-acetaminophen-glucuronide [periplasm]. thiomethyl-sulphoxide-acetaminophen-glucuronide diffusion extracellular to periplasm, no gene assigned.
- proton [periplasm] + thiomethyl-sulphoxide-acetaminophen-glucuronide [periplasm] => proton [cytosol] + thiomethyl-sulphoxide-acetaminophen-glucuronide [cytosol]. Glucuronate transport in via proton symport thiomethyl-sulphoxide-acetaminophen-glucuronide, periplasmatic, no gene assigned.
- thiosulfate(2-) [extracellular space] <=> thiosulfate(2-) [periplasm]. thiosulfate(2-) diffusion extracellular to periplasm, no gene assigned.
- ATP [cytosol] + Water [cytosol] + thiosulfate(2-) [periplasm] => ADP [cytosol] + proton [cytosol] + hydrogenphosphate [cytosol] + thiosulfate(2-) [cytosol]. thiosulfate transport via ABC system, periplasmatic (EC 3.6.3.25), no gene assigned.
- tetradecanoate (n-C14:0) [extracellular space] <=> tetradecanoate (n-C14:0) [periplasm]. tetradecanoate (n-C14:0) diffusion extracellular to periplasm, no gene assigned.
- proton [periplasm] + tetradecanoate (n-C14:0) [periplasm] => proton [cytosol] + tetradecanoate (n-C14:0) [cytosol]. Tetradecanoate transport via proton symport, periplasmatic, no gene assigned.
- L-tyrosine [extracellular space] <=> L-tyrosine [periplasm]. L-tyrosine diffusion extracellular to periplasm, no gene assigned.
- proton [periplasm] + L-tyrosine [periplasm] <=> proton [cytosol] + L-tyrosine [cytosol]. L-tyrosine reversible transport via proton symport, periplasmatic, no gene assigned.
- uracil [extracellular space] <=> uracil [periplasm]. uracil diffusion extracellular to periplasm, no gene assigned.
- proton [periplasm] + uracil [periplasm] => proton [cytosol] + uracil [cytosol]. uracil transport in via proton symport, periplasmatic, no gene assigned.
- Uridine [extracellular space] <=> Uridine [periplasm]. Uridine diffusion extracellular to periplasm, no gene assigned.
- proton [periplasm] + Uridine [periplasm] <=> proton [cytosol] + Uridine [cytosol]. Uridine Transport in via Proton Symport Reversible, periplasmatic, no gene assigned.
- Sodium [periplasm] + Uridine [periplasm] => Sodium [cytosol] + Uridine [cytosol]. Uridine Transport in via Sodium Symport, periplasmatic, no gene assigned.
- L-valine [extracellular space] <=> L-valine [periplasm]. L-valine diffusion extracellular to periplasm, no gene assigned.
- ATP [cytosol] + Water [cytosol] + L-valine [periplasm] => ADP [cytosol] + proton [cytosol] + hydrogenphosphate [cytosol] + L-valine [cytosol]. L-valine transport via ABC system, periplasmatic, no gene assigned.
- proton [periplasm] + L-valine [periplasm] <=> proton [cytosol] + L-valine [cytosol]. L-valine reversible transport via proton symport, periplasmatic, no gene assigned.
- Xanthine [extracellular space] <=> Xanthine [periplasm]. Xanthine diffusion extracellular to periplasm, no gene assigned.
- proton [periplasm] + Xanthine [periplasm] => proton [cytosol] + Xanthine [cytosol]. xanthine transport in via proton symport, periplasmatic, no gene assigned.
- aldehydo-D-xylose [extracellular space] <=> aldehydo-D-xylose [periplasm]. aldehydo-D-xylose diffusion extracellular to periplasm, no gene assigned.
- ATP [cytosol] + Water [cytosol] + aldehydo-D-xylose [periplasm] => ADP [cytosol] + proton [cytosol] + hydrogenphosphate [cytosol] + aldehydo-D-xylose [cytosol]. D-xylose transport via ABC system, periplasmatic, no gene assigned.
- aldehydo-D-xylose [periplasm] <=> aldehydo-D-xylose [cytosol]. D-Xylose Reversible Transport, periplasmatic, no gene assigned.
- Zinc [extracellular space] <=> Zinc [periplasm]. Zinc diffusion extracellular to periplasm, no gene assigned.
- ATP [cytosol] + Water [cytosol] + Zinc [periplasm] => ADP [cytosol] + proton [cytosol] + hydrogenphosphate [cytosol] + Zinc [cytosol]. zinc transport via ABC system, periplasmatic (EC 3.6.3.5), no gene assigned.